Metabolic pathways - Dictyostelium purpureum (cellular slime mold) (part 6 of 8)
KEGG pathway dpp01100
Organism: Dictyostelium purpureum (cellular slime mold) (Eukaryotes > Protists > Amoebozoa > Dictyostelia)
Derived from the reference map by orthology, which does not show that the pathway is active here.

Further reactions
Tetrahydrofolate <=> Folinic acid. Folinic acid + L-Glutamate <=> Tetrahydrofolate + N-Formyl-L-glutamate (R03189, EC 2.1.2.5). Catalysed by glutamate formiminotransferase / formiminotetrahydrofolate cyclodeaminase: DICPUDRAFT_54842.
5,10-Methenyltetrahydrofolate <=> 5-Formiminotetrahydrofolate. 5-Formiminotetrahydrofolate + H+ <=> 5,10-Methenyltetrahydrofolate + Ammonia (R02302, EC 4.3.1.4). Catalysed by glutamate formiminotransferase / formiminotetrahydrofolate cyclodeaminase: DICPUDRAFT_54842.
Tetrahydrofolate <=> 10-Formyltetrahydrofolate. L-Methionyl-tRNA + 10-Formyltetrahydrofolate <=> Tetrahydrofolate + N-Formylmethionyl-tRNA (R03940, EC 2.1.2.9). Catalysed by methionyl-tRNA formyltransferase: DICPUDRAFT_43894, DICPUDRAFT_84478.
Tetrahydrofolate <=> 5,10-Methenyltetrahydrofolate. 5'-Phosphoribosylglycinamide + 5,10-Methenyltetrahydrofolate + H2O <=> 5'-Phosphoribosyl-N-formylglycinamide + Tetrahydrofolate (R04326, EC 2.1.2.2). Catalysed by phosphoribosylglycinamide formyltransferase: DICPUDRAFT_39282.
Folate <=> Tetrahydrofolate. Tetrahydrofolate + 2 NADP+ <=> Folate + 2 NADPH + 2 H+ (R00940, EC 1.5.1.3). Catalysed by dihydrofolate reductase: DICPUDRAFT_88906.
Dihydrofolate <=> Folate. Dihydrofolate + NADP+ <=> Folate + NADPH + H+ (R02236, EC 1.5.1.3). Catalysed by dihydrofolate reductase: DICPUDRAFT_88906.
Thiosulfate <=> Sulfite. Thiosulfate + Cyanide ion <=> Sulfite + Thiocyanate (R01931, EC 2.8.1.1). Catalysed by thiosulfate/3-mercaptopyruvate sulfurtransferase: DICPUDRAFT_29429.
Sulfate <=> Adenylyl sulfate. ADP + Sulfate <=> Orthophosphate + Adenylyl sulfate (R00530, EC 2.7.7.5). Catalysed by sulfate adenylyltransferase (ADP) / ATP adenylyltransferase: DICPUDRAFT_44241.
Adenylyl sulfate <=> P1,P4-Bis(5'-adenosyl)tetraphosphate. Adenylyl sulfate + ATP <=> Sulfate + P1,P4-Bis(5'-adenosyl)tetraphosphate (R01618, EC 2.7.7.53). Catalysed by sulfate adenylyltransferase (ADP) / ATP adenylyltransferase: DICPUDRAFT_44241.
AMP <=> Adenosine. ATP + Adenosine <=> ADP + AMP (R00185, EC 2.7.1.20). Catalysed by adenosine kinase: DICPUDRAFT_40939.
AMP <=> Adenine. AMP + Diphosphate <=> Adenine + 5-Phospho-alpha-D-ribose 1-diphosphate (R00190, EC 2.4.2.7). Catalysed by adenine phosphoribosyltransferase: DICPUDRAFT_27751.
P1,P4-Bis(5'-adenosyl)tetraphosphate <=> ADP. ADP + ATP <=> Orthophosphate + P1,P4-Bis(5'-adenosyl)tetraphosphate (R00126, EC 2.7.7.53). Catalysed by sulfate adenylyltransferase (ADP) / ATP adenylyltransferase: DICPUDRAFT_44241.
ATP <=> 3',5'-Cyclic AMP. ATP <=> 3',5'-Cyclic AMP + Diphosphate (R00089, EC 4.6.1.1). Catalysed by adenylate cyclase: DICPUDRAFT_74095.
3',5'-Cyclic AMP <=> AMP. 3',5'-Cyclic AMP + H2O <=> AMP (R00191, EC 3.1.4.53). Catalysed by cAMP-specific phosphodiesterase 4: Pde4 (DICPUDRAFT_150656), RegA (DICPUDRAFT_97064).
ATP <=> dATP. dATP + Thioredoxin disulfide + H2O <=> ATP + Thioredoxin (R02014, EC 1.17.4.2). Catalysed by ribonucleoside-triphosphate reductase (thioredoxin): DICPUDRAFT_51421.
dATP <=> dADP. dATP + Pyruvate <=> dADP + Phosphoenolpyruvate (R01138, EC 2.7.1.40). Catalysed by pyruvate kinase: DICPUDRAFT_50437.
dADP <=> dAMP. ATP + dAMP <=> ADP + dADP (R01547, EC 2.7.4.3). Catalysed by adenylate kinase: DICPUDRAFT_36500, DICPUDRAFT_40956; adenylate kinase: DICPUDRAFT_158528.
dAMP <=> Deoxyadenosine. dAMP + H2O <=> Deoxyadenosine + Orthophosphate (R02088, EC 3.1.3.5, 3.1.3.89). Catalysed by 5'-nucleotidase: DICPUDRAFT_49670; 5'-deoxynucleotidase: DICPUDRAFT_32675.
Deoxyadenosine <=> Deoxyinosine. Deoxyadenosine + H2O <=> Deoxyinosine + Ammonia (R02556, EC 3.5.4.4). Catalysed by adenosine deaminase: DICPUDRAFT_54735; adenosine deaminase CECR1: DICPUDRAFT_48090.
dAMP <=> Deoxyadenosine. ATP + Deoxyadenosine <=> ADP + dAMP (R02089, EC 2.7.1.76). Catalysed by deoxyadenosine/deoxycytidine kinase: DICPUDRAFT_54025.
Sulfite <=> Sulfate. Sulfite + Oxygen + H2O <=> Sulfate + Hydrogen peroxide (R00533, EC 1.8.3.1). Catalysed by sulfite oxidase: DICPUDRAFT_52167.
Hydrogen sulfide <=> S-Sulfanylglutathione. Hydrogen sulfide + Glutathione + Quinone <=> S-Sulfanylglutathione + Hydroquinone (R11929, EC 1.8.5.8). Catalysed by eukaryotic sulfide quinone oxidoreductase: DICPUDRAFT_56106.
Cob(I)yrinate a,c diamide <=> Adenosyl cobyrinate a,c diamide. Cob(I)yrinate a,c diamide + ATP <=> Adenosyl cobyrinate a,c diamide + Triphosphate (R05220, EC 2.5.1.17). Catalysed by cob(I)alamin adenosyltransferase: DICPUDRAFT_146841, DICPUDRAFT_26607.
1-(5'-Phosphoribosyl)-5-amino-4-imidazolecarboxamide <=> 5-Amino-4-imidazolecarboxyamide. 1-(5'-Phosphoribosyl)-5-amino-4-imidazolecarboxamide + Diphosphate <=> 5-Amino-4-imidazolecarboxyamide + 5-Phospho-alpha-D-ribose 1-diphosphate (R04378, EC 2.4.2.7). Catalysed by adenine phosphoribosyltransferase: DICPUDRAFT_27751.
IMP <=> Hypoxanthine. IMP + Diphosphate <=> Hypoxanthine + 5-Phospho-alpha-D-ribose 1-diphosphate (R01132, EC 2.4.2.8). Catalysed by hypoxanthine phosphoribosyltransferase: DICPUDRAFT_46952.
Dimethylallyl diphosphate <=> tRNA containing 6-isopentenyladenosine. Dimethylallyl diphosphate + tRNA adenine <=> Diphosphate + tRNA containing 6-isopentenyladenosine (R01122, EC 2.5.1.75). Catalysed by tRNA dimethylallyltransferase: IPTB (DICPUDRAFT_151185), IPTC (DICPUDRAFT_43833).
3-Methyl-2-oxobutanoic acid <=> [Dihydrolipoyllysine-residue (2-methylpropanoyl)transferase] S-(2-methylpropanoyl)dihydrolipoyllysine. 3-Methyl-2-oxobutanoic acid + Enzyme N6-(lipoyl)lysine <=> [Dihydrolipoyllysine-residue (2-methylpropanoyl)transferase] S-(2-methylpropanoyl)dihydrolipoyllysine + CO2 (R01701, EC 1.2.4.4). Catalysed by 2-oxoisovalerate dehydrogenase E1 component subunit alpha: DICPUDRAFT_49625; 2-oxoisovalerate dehydrogenase E1 component subunit beta: DICPUDRAFT_157306.
2-Oxobutanoate <=> 2-(alpha-Hydroxypropyl)thiamine diphosphate. 2-Oxobutanoate + Thiamin diphosphate <=> 2-(alpha-Hydroxypropyl)thiamine diphosphate + CO2 (R10996, EC 1.2.4.4). Catalysed by 2-oxoisovalerate dehydrogenase E1 component subunit alpha: DICPUDRAFT_49625; 2-oxoisovalerate dehydrogenase E1 component subunit beta: DICPUDRAFT_157306.
2-(alpha-Hydroxypropyl)thiamine diphosphate <=> Enzyme N6-(S-propyldihydrolipoyl)lysine. 2-(alpha-Hydroxypropyl)thiamine diphosphate + Enzyme N6-(lipoyl)lysine <=> Enzyme N6-(S-propyldihydrolipoyl)lysine + Thiamin diphosphate (R10997, EC 1.2.4.4). Catalysed by 2-oxoisovalerate dehydrogenase E1 component subunit alpha: DICPUDRAFT_49625; 2-oxoisovalerate dehydrogenase E1 component subunit beta: DICPUDRAFT_157306.
(S)-3-Methyl-2-oxopentanoic acid <=> [Dihydrolipoyllysine-residue (2-methylpropanoyl)transferase] S-(2-methylbutanoyl)dihydrolipoyllysine. (S)-3-Methyl-2-oxopentanoic acid + Enzyme N6-(lipoyl)lysine <=> [Dihydrolipoyllysine-residue (2-methylpropanoyl)transferase] S-(2-methylbutanoyl)dihydrolipoyllysine + CO2 (R04225, EC 1.2.4.4). Catalysed by 2-oxoisovalerate dehydrogenase E1 component subunit alpha: DICPUDRAFT_49625; 2-oxoisovalerate dehydrogenase E1 component subunit beta: DICPUDRAFT_157306.
(S)-2-Methylbutanoyl-CoA <=> [Dihydrolipoyllysine-residue (2-methylpropanoyl)transferase] S-(2-methylbutanoyl)dihydrolipoyllysine. (S)-2-Methylbutanoyl-CoA + Enzyme N6-(dihydrolipoyl)lysine <=> CoA + [Dihydrolipoyllysine-residue (2-methylpropanoyl)transferase] S-(2-methylbutanoyl)dihydrolipoyllysine (R03174, EC 2.3.1.168). Catalysed by 2-oxoisovalerate dehydrogenase E2 component (dihydrolipoyl transacylase): DICPUDRAFT_93881.
D-Fructose <=> D-Fructose 6-phosphate. ATP + D-Fructose <=> ADP + D-Fructose 6-phosphate (R00760, EC 2.7.1.4). Catalysed by fructokinase: DICPUDRAFT_96285.
D-Fructose 1-phosphate <=> Glycerone phosphate. D-Fructose 1-phosphate <=> Glycerone phosphate + D-Glyceraldehyde (R02568, EC 4.1.2.13). Catalysed by fructose-bisphosphate aldolase, class I: DICPUDRAFT_49487.
beta-D-Glucose <=> beta-D-Glucose 6-phosphate. ATP + beta-D-Glucose <=> ADP + beta-D-Glucose 6-phosphate (R01600, EC 2.7.1.2). Catalysed by glucokinase: DICPUDRAFT_47001.
beta-D-Glucose <=> beta-D-Glucose 6-phosphate. beta-D-Glucose + ADP <=> beta-D-Glucose 6-phosphate + AMP (R09086, EC 2.7.1.147). Catalysed by ADP-dependent glucokinase: DICPUDRAFT_50094.
CMP <=> Cytidine. CMP + H2O <=> Cytidine + Orthophosphate (R00511, EC 3.1.3.5). Catalysed by 5'-nucleotidase: DICPUDRAFT_49670.
Cytidine <=> Uridine. Cytidine + H2O <=> Uridine + Ammonia (R01878, EC 3.5.4.5). Catalysed by cytidine deaminase: DICPUDRAFT_153916.
Malonate <=> Malonyl-CoA. ATP + Malonate + CoA <=> AMP + Diphosphate + Malonyl-CoA (R12300, EC 6.2.1.76, 6.2.1.-). Catalysed by malonyl-CoA/methylmalonyl-CoA synthetase: DICPUDRAFT_93333.
Uracil <=> Pseudouridine 5'-phosphate. Uracil + D-Ribose 5-phosphate <=> Pseudouridine 5'-phosphate + H2O (R01055, EC 4.2.1.70). Catalysed by pseudouridylate synthase / pseudouridine kinase: DICPUDRAFT_155738.
CMP <=> Cytidine. ATP + Cytidine <=> ADP + CMP (R00513, EC 2.7.1.48). Catalysed by uridine kinase: DICPUDRAFT_157773, DICPUDRAFT_24920, DICPUDRAFT_80781, DICPUDRAFT_98541.
CMP <=> Cytidine. UTP + Cytidine <=> UDP + CMP (R00516). Catalysed by uridine kinase: DICPUDRAFT_157773, DICPUDRAFT_24920, DICPUDRAFT_80781, DICPUDRAFT_98541.
CMP <=> Cytidine. GTP + Cytidine <=> GDP + CMP (R00517, EC 2.7.1.48). Catalysed by uridine kinase: DICPUDRAFT_157773, DICPUDRAFT_24920, DICPUDRAFT_80781, DICPUDRAFT_98541.
CMP <=> Cytidine. dATP + Cytidine <=> dADP + CMP (R01548). Catalysed by uridine kinase: DICPUDRAFT_157773, DICPUDRAFT_24920, DICPUDRAFT_80781, DICPUDRAFT_98541.
CMP <=> Cytidine. dGTP + Cytidine <=> dGDP + CMP (R02091). Catalysed by uridine kinase: DICPUDRAFT_157773, DICPUDRAFT_24920, DICPUDRAFT_80781, DICPUDRAFT_98541.
CMP <=> Cytidine. dCTP + Cytidine <=> dCDP + CMP (R02371). Catalysed by uridine kinase: DICPUDRAFT_157773, DICPUDRAFT_24920, DICPUDRAFT_80781, DICPUDRAFT_98541.
CMP <=> Cytidine. dUTP + Cytidine <=> dUDP + CMP (R02372). Catalysed by uridine kinase: DICPUDRAFT_157773, DICPUDRAFT_24920, DICPUDRAFT_80781, DICPUDRAFT_98541.
CDP <=> CMP. ATP + CMP <=> ADP + CDP (R00512, EC 2.7.4.14). Catalysed by UMP-CMP kinase: DICPUDRAFT_151373.
CTP <=> dCTP. dCTP + Thioredoxin disulfide + H2O <=> CTP + Thioredoxin (R02022, EC 1.17.4.2). Catalysed by ribonucleoside-triphosphate reductase (thioredoxin): DICPUDRAFT_51421.
dCTP <=> dUTP. dCTP + H2O <=> dUTP + Ammonia (R02325, EC 3.5.4.13). Catalysed by dCTP deaminase: DICPUDRAFT_148089, DICPUDRAFT_51527.
dUTP <=> UTP. dUTP + Thioredoxin disulfide + H2O <=> UTP + Thioredoxin (R02023, EC 1.17.4.2). Catalysed by ribonucleoside-triphosphate reductase (thioredoxin): DICPUDRAFT_51421.
dUDP <=> dUMP. ATP + dUMP <=> ADP + dUDP (R02098, EC 2.7.4.9). Catalysed by dTMP kinase: DICPUDRAFT_94946, DICPUDRAFT_97517.
D-Proline <=> 1-Pyrroline-2-carboxylate. D-Proline + Oxygen <=> 1-Pyrroline-2-carboxylate + Hydrogen peroxide (R02894, EC 1.4.3.3). Catalysed by D-amino-acid oxidase: DICPUDRAFT_91530.
(S)-2,3,4,5-Tetrahydropyridine-2-carboxylate <=> L-Pipecolate. L-Pipecolate + Oxygen <=> (S)-2,3,4,5-Tetrahydropyridine-2-carboxylate + Hydrogen peroxide (R02204, EC 1.5.3.7). Catalysed by sarcosine oxidase / L-pipecolate oxidase: DICPUDRAFT_97844.
L-Serine <=> D-Serine (R00589, EC 5.1.1.18). Catalysed by serine racemase: DICPUDRAFT_89549.
D-Serine <=> Pyruvate. D-Serine <=> Pyruvate + Ammonia (R00221, EC 4.3.1.18). Catalysed by D-serine ammonia-lyase: DICPUDRAFT_41727.
L-Serine <=> Dehydroalanine. L-Serine <=> Dehydroalanine + H2O (R00590, EC 4.3.1.17). Catalysed by L-serine/L-threonine ammonia-lyase: DICPUDRAFT_98285.
L-Serine <=> L-Cysteine. L-Serine + Hydrogen sulfide <=> L-Cysteine + H2O (R00891, EC 4.2.1.22). Catalysed by cystathionine beta-synthase: DICPUDRAFT_49929, DICPUDRAFT_89388.
L-Serine <=> 5,10-Methylenetetrahydromethanopterin. L-Serine + 5,6,7,8-Tetrahydromethanopterin <=> 5,10-Methylenetetrahydromethanopterin + Glycine + H2O (R09099, EC 2.1.2.1). Catalysed by glycine hydroxymethyltransferase: DICPUDRAFT_53574, DICPUDRAFT_97107.
Chitobiose <=> N-Acetyl-D-glucosamine. Chitobiose + H2O <=> 2 N-Acetyl-D-glucosamine (R00022, EC 3.2.1.52). Catalysed by hexosaminidase: DICPUDRAFT_30528, DICPUDRAFT_83242, DICPUDRAFT_93851.
Uroporphyrinogen I <=> Coproporphyrinogen I. Uroporphyrinogen I <=> Coproporphyrinogen I + 4 CO2 (R04972, EC 4.1.1.37). Catalysed by uroporphyrinogen decarboxylase: DICPUDRAFT_150614.
Heme <=> Cytochrome c. Cytochrome c <=> Apocytochrome c + Heme (R02480, EC 4.4.1.17). Catalysed by cytochrome c heme-lyase: DICPUDRAFT_42199.
Heme <=> Heme O. Heme + H2O + trans,trans-Farnesyl diphosphate <=> Heme O + Diphosphate (R07411, EC 2.5.1.141). Catalysed by heme o synthase: DICPUDRAFT_81366.
Heme O <=> Heme A. Heme O + H2O + 2 Acceptor <=> Heme A + 2 Reduced acceptor (R07412, EC 1.17.99.9). Catalysed by heme a synthase: DICPUDRAFT_54540.
L-Proline <=> Hydroxyproline. L-Proline + 2-Oxoglutarate + Oxygen <=> Hydroxyproline + Succinate + CO2 (R01252, EC 1.14.11.2). Catalysed by prolyl 4-hydroxylase: DICPUDRAFT_151895.
Hydroxyproline <=> L-1-Pyrroline-3-hydroxy-5-carboxylate. Hydroxyproline + NAD+ <=> L-1-Pyrroline-3-hydroxy-5-carboxylate + NADH + H+ (R03291, EC 1.5.1.2). Catalysed by pyrroline-5-carboxylate reductase: DICPUDRAFT_36148, DICPUDRAFT_91270.
Hydroxyproline <=> L-1-Pyrroline-3-hydroxy-5-carboxylate. Hydroxyproline + NADP+ <=> L-1-Pyrroline-3-hydroxy-5-carboxylate + NADPH + H+ (R03293, EC 1.5.1.2). Catalysed by pyrroline-5-carboxylate reductase: DICPUDRAFT_36148, DICPUDRAFT_91270.
alpha-D-Ribose 1-phosphate <=> D-Ribose 5-phosphate (R01057, EC 5.4.2.2). Catalysed by phosphoglucomutase: DICPUDRAFT_95458.
UMP <=> Uridine. UMP + H2O <=> Uridine + Orthophosphate (R00963, EC 3.1.3.5). Catalysed by 5'-nucleotidase: DICPUDRAFT_49670.
UMP <=> Uracil. UMP + Diphosphate <=> Uracil + 5-Phospho-alpha-D-ribose 1-diphosphate (R00966, EC 2.4.2.9). Catalysed by uracil phosphoribosyltransferase: DICPUDRAFT_98151.
UMP <=> Uridine. UTP + Uridine <=> UDP + UMP (R00967). Catalysed by uridine kinase: DICPUDRAFT_157773, DICPUDRAFT_24920, DICPUDRAFT_80781, DICPUDRAFT_98541.
UMP <=> Uridine. GTP + Uridine <=> GDP + UMP (R00968, EC 2.7.1.48). Catalysed by uridine kinase: DICPUDRAFT_157773, DICPUDRAFT_24920, DICPUDRAFT_80781, DICPUDRAFT_98541.
UMP <=> Uridine. ITP + Uridine <=> IDP + UMP (R00970). Catalysed by uridine kinase: DICPUDRAFT_157773, DICPUDRAFT_24920, DICPUDRAFT_80781, DICPUDRAFT_98541.
UMP <=> Uridine. dGTP + Uridine <=> dGDP + UMP (R01880). Catalysed by uridine kinase: DICPUDRAFT_157773, DICPUDRAFT_24920, DICPUDRAFT_80781, DICPUDRAFT_98541.
UMP <=> Uridine. dTTP + Uridine <=> dTDP + UMP (R02097). Catalysed by uridine kinase: DICPUDRAFT_157773, DICPUDRAFT_24920, DICPUDRAFT_80781, DICPUDRAFT_98541.
UMP <=> Uridine. dCTP + Uridine <=> dCDP + UMP (R02327). Catalysed by uridine kinase: DICPUDRAFT_157773, DICPUDRAFT_24920, DICPUDRAFT_80781, DICPUDRAFT_98541.
UMP <=> Uridine. dUTP + Uridine <=> dUDP + UMP (R02332). Catalysed by uridine kinase: DICPUDRAFT_157773, DICPUDRAFT_24920, DICPUDRAFT_80781, DICPUDRAFT_98541.
Riboflavin <=> FMN. FMN + H2O <=> Riboflavin + Orthophosphate (R00548, EC 3.1.3.2). Catalysed by acid phosphatase: DICPUDRAFT_51452; low molecular weight phosphotyrosine protein phosphatase: DICPUDRAFT_25972.
Thiamin diphosphate <=> Thiamin triphosphate. Thiamin diphosphate + ADP <=> Thiamin triphosphate + AMP (R11319, EC 2.7.4.3). Catalysed by adenylate kinase: DICPUDRAFT_36500, DICPUDRAFT_40956.
1-Phosphatidyl-D-myo-inositol <=> Inositol 1-phosphate. 1-Phosphatidyl-D-myo-inositol + H2O <=> Inositol 1-phosphate + 1,2-Diacyl-sn-glycerol (R03332, EC 3.1.4.11). Catalysed by phosphatidylinositol phospholipase C, delta: DICPUDRAFT_96532.
myo-Inositol + CDP-diacylglycerol <=> 1-Phosphatidyl-D-myo-inositol. CDP-diacylglycerol + myo-Inositol <=> CMP + 1-Phosphatidyl-D-myo-inositol (R01802, EC 2.7.8.11). Catalysed by CDP-diacylglycerol--inositol 3-phosphatidyltransferase: DICPUDRAFT_155777.
1-Phosphatidyl-D-myo-inositol <=> 1-Phosphatidyl-1D-myo-inositol 3-phosphate. ATP + 1-Phosphatidyl-D-myo-inositol <=> ADP + 1-Phosphatidyl-1D-myo-inositol 3-phosphate (R03362, EC 2.7.1.137, 2.7.1.154). Catalysed by phosphatidylinositol 3-kinase: DICPUDRAFT_155819; phosphatidylinositol-4-phosphate 3-kinase: DICPUDRAFT_96754.
1-Phosphatidyl-D-myo-inositol <=> 1-Phosphatidyl-1D-myo-inositol 3-phosphate. 1-Phosphatidyl-1D-myo-inositol 3-phosphate + H2O <=> 1-Phosphatidyl-D-myo-inositol + Orthophosphate (R03363, EC 3.1.3.67). Catalysed by phosphatidylinositol-3,4,5-trisphosphate 3-phosphatase and dual-specificity protein phosphatase PTEN: DICPUDRAFT_155722, DICPUDRAFT_155824, DICPUDRAFT_33074, DICPUDRAFT_93257.
1-Phosphatidyl-D-myo-inositol <=> 1-Phosphatidyl-1D-myo-inositol 4-phosphate. 1-Phosphatidyl-1D-myo-inositol 4-phosphate + H2O <=> 1-Phosphatidyl-D-myo-inositol + Orthophosphate (R11680, EC 3.1.3.-). Catalysed by phosphatidylinositol 4-phosphatase: DICPUDRAFT_50805, DICPUDRAFT_97975.
1-Phosphatidyl-1D-myo-inositol 4-phosphate <=> 1-Phosphatidyl-D-myo-inositol 4,5-bisphosphate. 1-Phosphatidyl-D-myo-inositol 4,5-bisphosphate + H2O <=> 1-Phosphatidyl-1D-myo-inositol 4-phosphate + Orthophosphate (R04404, EC 3.1.3.36). Catalysed by inositol polyphosphate 5-phosphatase INPP5B/F: DICPUDRAFT_98122; synaptojanin: DICPUDRAFT_78660.
1-Phosphatidyl-1D-myo-inositol 4-phosphate <=> 1-Phosphatidyl-1D-myo-inositol 3,4-bisphosphate. ATP + 1-Phosphatidyl-1D-myo-inositol 4-phosphate <=> ADP + 1-Phosphatidyl-1D-myo-inositol 3,4-bisphosphate (R05795, EC 2.7.1.154). Catalysed by phosphatidylinositol-4-phosphate 3-kinase: DICPUDRAFT_96754.
(GlcN)1 (Ino-P)1 <=> 6-(alpha-D-glucosaminyl)-1D-myo-inositol. G00144 + H2O <=> 6-(alpha-D-glucosaminyl)-1D-myo-inositol + Phosphatidate (R06623, EC 3.1.4.50). Catalysed by glycosylphosphatidylinositol phospholipase D: DICPUDRAFT_96554.
(GlcN)1 (Ino(acyl)-P)1 (Man)4 (EtN)1 (P)1 <=> (GlcN)1 (Ino(acyl)-P)1 (Man)4 (EtN)2 (P)2. Phosphatidylethanolamine + G00140 <=> 1,2-Diacyl-sn-glycerol + G00141 (R05923, EC 2.7.-.-). Catalysed by GPI ethanolamine phosphate transferase 2/3 subunit F: DICPUDRAFT_83760.
(GlcN)1 (Ino(acyl)-P)1 (Man)4 (EtN)2 (P)2 <=> (GlcN)1 (Ino(acyl)-P)1 (Man)4 (EtN)3 (P)3. Phosphatidylethanolamine + G00141 <=> 1,2-Diacyl-sn-glycerol + G00151 (R05924, EC 2.7.-.-). Catalysed by GPI ethanolamine phosphate transferase 2/3 subunit F: DICPUDRAFT_83760.
2-Polyprenyl-6-methoxyphenol <=> 2-Polyprenyl-6-methoxy-1,4-benzoquinone. 2-Polyprenyl-6-methoxyphenol + Oxygen <=> 2-Polyprenyl-6-methoxy-1,4-benzoquinone + H2O (R08773, EC 1.14.13.-). Catalysed by 4-hydroxy-3-polyprenylbenzoate 5-hydroxylase / 2-methoxy-6-polyprenylphenol 4-hydroxylase: DICPUDRAFT_154588.
2-Polyprenyl-6-methoxy-1,4-benzoquinone <=> 2-Polyprenyl-3-methyl-6-methoxy-1,4-benzoquinone. 2-Polyprenyl-6-methoxy-1,4-benzoquinone + S-Adenosyl-L-methionine <=> 2-Polyprenyl-3-methyl-6-methoxy-1,4-benzoquinone + S-Adenosyl-L-homocysteine (R08774). Catalysed by 2-methoxy-6-polyprenyl-1,4-benzoquinol methylase: DICPUDRAFT_54286.
Sucrose <=> D-Glucose + D-Fructose. Sucrose + H2O <=> D-Fructose + D-Glucose (R00801, EC 3.2.1.20). Catalysed by lysosomal alpha-glucosidase: DICPUDRAFT_157944.
alpha,alpha-Trehalose <=> D-Glucose. alpha,alpha-Trehalose + H2O <=> 2 D-Glucose (R00010, EC 3.2.1.28). Catalysed by alpha,alpha-trehalase: DICPUDRAFT_41704.
UDP-glucose <=> alpha,alpha'-Trehalose 6-phosphate. UDP-glucose + alpha-D-Glucose 6-phosphate <=> UDP + alpha,alpha'-Trehalose 6-phosphate (R02737, EC 2.4.1.15). Catalysed by trehalose 6-phosphate synthase/phosphatase: DICPUDRAFT_154731, DICPUDRAFT_46972, DICPUDRAFT_47494.
alpha,alpha'-Trehalose 6-phosphate <=> alpha,alpha-Trehalose. alpha,alpha'-Trehalose 6-phosphate + H2O <=> alpha,alpha-Trehalose + Orthophosphate (R02778, EC 3.1.3.12). Catalysed by trehalose 6-phosphate synthase/phosphatase: DICPUDRAFT_154731, DICPUDRAFT_46972, DICPUDRAFT_47494.
Cellulose <=> Cellobiose. Cellulose + H2O <=> Cellulose + Cellobiose (R02886, EC 3.2.1.91). Catalysed by cellulose 1,4-beta-cellobiosidase: DICPUDRAFT_151874.
Cellobiose <=> D-Glucose. Cellobiose + H2O <=> 2 D-Glucose (R00306, EC 3.2.1.21). Catalysed by beta-glucosidase: DICPUDRAFT_48170.
Cellulose <=> Cellodextrin. Cellulose + H2O <=> Cellulose + Cellodextrin (R11307, EC 3.2.1.4). Catalysed by endoglucanase: DICPUDRAFT_148310, DICPUDRAFT_152047, DICPUDRAFT_153014, DICPUDRAFT_36716, DICPUDRAFT_39756, DICPUDRAFT_40165, DICPUDRAFT_40261, DICPUDRAFT_47102, DICPUDRAFT_52841, DICPUDRAFT_85868, DICPUDRAFT_91906.
Cellodextrin <=> Cellobiose. Cellodextrin + (n-2) H2O <=> (n-2) D-Glucose + Cellobiose (R02887, EC 3.2.1.21). Catalysed by beta-glucosidase: DICPUDRAFT_48170.
Cellodextrin <=> Cellobiose (R11308, EC 3.2.1.4, 3.2.1.91). Catalysed by endoglucanase: DICPUDRAFT_148310, DICPUDRAFT_152047, DICPUDRAFT_153014, DICPUDRAFT_36716, DICPUDRAFT_39756, DICPUDRAFT_40165, DICPUDRAFT_40261, DICPUDRAFT_47102, DICPUDRAFT_52841, DICPUDRAFT_85868, DICPUDRAFT_91906; cellulose 1,4-beta-cellobiosidase: DICPUDRAFT_151874.
beta-D-Glucoside <=> D-Glucose. beta-D-Glucoside + H2O <=> D-Glucose + ROH (R03527, EC 3.2.1.21). Catalysed by beta-glucosidase: DICPUDRAFT_48170.
D-Glucuronolactone <=> D-Glucarate. D-Glucuronolactone + NAD+ + 2 H2O <=> D-Glucarate + NADH + H+ (R02957, EC 1.2.1.3). Catalysed by aldehyde dehydrogenase (NAD+): DICPUDRAFT_152496, DICPUDRAFT_158600, DICPUDRAFT_97970; aldehyde dehydrogenase family 7 member A1: DICPUDRAFT_151785.
L-Arabitol <=> L-Arabinose. L-Arabitol + NAD+ <=> L-Arabinose + NADH + H+ (R01758, EC 1.1.1.21). Catalysed by aldehyde reductase: DICPUDRAFT_39352, DICPUDRAFT_92315.
L-Arabitol <=> L-Arabinose. L-Arabitol + NADP+ <=> L-Arabinose + NADPH + H+ (R01759, EC 1.1.1.21). Catalysed by aldehyde reductase: DICPUDRAFT_39352, DICPUDRAFT_92315.
(GlcNAc)3 (Man)3 (Asn)1 <=> (GlcNAc)3 (LFuc)1 (Man)3 (Asn)1. GDP-L-fucose + G00014 <=> GDP + G10770 (R09319, EC 2.4.1.68). Catalysed by glycoprotein 6-alpha-L-fucosyltransferase: DICPUDRAFT_80087.
(GlcNAc)3 (LFuc)1 (Man)3 (Asn)1 <=> (GlcNAc)3 (LFuc)2 (Man)3. GDP-L-fucose + G10770 <=> GDP + G05477 (R11318, EC 2.4.1.214). Catalysed by glycoprotein 3-alpha-L-fucosyltransferase: DICPUDRAFT_157080.
(GlcNAc)4 (Man)3 (Xyl)1 (Asn)1 <=> (GlcNAc)4 (LFuc)1 (Man)3 (Xyl)1 (Asn)1. GDP-L-fucose + G00179 <=> GDP + G13056 (R09318, EC 2.4.1.214). Catalysed by glycoprotein 3-alpha-L-fucosyltransferase: DICPUDRAFT_157080.
Indole-3-acetaldehyde <=> Indole-3-acetate. Indole-3-acetaldehyde + NAD+ + H2O <=> Indole-3-acetate + NADH + H+ (R02678, EC 1.2.1.3). Catalysed by aldehyde dehydrogenase (NAD+): DICPUDRAFT_152496, DICPUDRAFT_158600, DICPUDRAFT_97970; aldehyde dehydrogenase family 7 member A1: DICPUDRAFT_151785.
3,4-Dihydroxyphenylacetaldehyde <=> 3,4-Dihydroxyphenylacetate. 3,4-Dihydroxyphenylacetaldehyde + NAD+ + H2O <=> 3,4-Dihydroxyphenylacetate + NADH + H+ (R03300, EC 1.2.1.5). Catalysed by aldehyde dehydrogenase (NAD(P)+): DICPUDRAFT_150618.
3,4-Dihydroxyphenylacetaldehyde <=> 3,4-Dihydroxyphenylacetate. 3,4-Dihydroxyphenylacetaldehyde + NADP+ + H2O <=> 3,4-Dihydroxyphenylacetate + NADPH + H+ (R03302, EC 1.2.1.5). Catalysed by aldehyde dehydrogenase (NAD(P)+): DICPUDRAFT_150618.
L-Formylkynurenine <=> Formylanthranilate. L-Formylkynurenine + H2O <=> Formylanthranilate + L-Alanine (R03936, EC 3.7.1.3). Catalysed by kynureninase: DICPUDRAFT_74692.
Anthranilate <=> L-Kynurenine. L-Kynurenine + H2O <=> Anthranilate + L-Alanine (R00987, EC 3.7.1.3). Catalysed by kynureninase: DICPUDRAFT_74692.
L-Kynurenine <=> 4-(2-Aminophenyl)-2,4-dioxobutanoate. L-Kynurenine + 2-Oxoglutarate <=> 4-(2-Aminophenyl)-2,4-dioxobutanoate + L-Glutamate (R01956, EC 2.6.1.7). Catalysed by kynurenine---oxoglutarate transaminase / cysteine-S-conjugate beta-lyase / glutamine---phenylpyruvate transaminase: DICPUDRAFT_78310; kynurenine/2-aminoadipate aminotransferase: DICPUDRAFT_153380, DICPUDRAFT_159551, DICPUDRAFT_37021, DICPUDRAFT_44091.
3-Hydroxyanthranilate <=> Cinnavalininate. 2 3-Hydroxyanthranilate + 4 Oxygen <=> Cinnavalininate + 2 Superoxide + 2 Hydrogen peroxide + 2 H+ (R02670, EC 1.11.1.6). Catalysed by catalase: DICPUDRAFT_50656, DICPUDRAFT_97663.
Nicotinate D-ribonucleotide <=> Nicotinate. Nicotinate D-ribonucleotide + Diphosphate + ADP + Orthophosphate <=> Nicotinate + 5-Phospho-alpha-D-ribose 1-diphosphate + ATP + H2O + H+ (R01724, EC 6.3.4.21). Catalysed by nicotinate phosphoribosyltransferase: DICPUDRAFT_154831.
Nicotinate D-ribonucleotide <=> Nicotinate D-ribonucleoside. Nicotinate D-ribonucleotide + H2O <=> Nicotinate D-ribonucleoside + Orthophosphate (R03346, EC 3.1.3.5). Catalysed by 5'-nucleotidase: DICPUDRAFT_49670.
NAD+ <=> NADP+. ATP + NAD+ <=> ADP + NADP+ (R00104, EC 2.7.1.23). Catalysed by NAD+ kinase: DICPUDRAFT_155765.
NAD+ <=> Nicotinamide. NAD+ + Histone N6-acetyl-L-lysine + H2O <=> Nicotinamide + Histone-L-lysine + O-Acetyl-ADP-ribose + H+ (R10633, EC 2.3.1.286). Catalysed by NAD-dependent protein deacetylase sirtuin 1: DICPUDRAFT_84948; NAD-dependent protein deacetylase sirtuin 2: DICPUDRAFT_28319.
NAD+ <=> Nicotinamide. NAD+ + Protein N6-acetyl-L-lysine + H2O <=> Nicotinamide + Protein lysine + O-Acetyl-ADP-ribose + H+ (R10634, EC 2.3.1.286). Catalysed by NAD-dependent protein deacetylase sirtuin 1: DICPUDRAFT_84948; NAD-dependent protein deacetylase sirtuin 2: DICPUDRAFT_28319.
NAD+ <=> NADP+. NADPH + NAD+ + H+ <=> NADP+ + NADH + H+ (R13176, EC 7.1.1.1). Catalysed by proton-translocating NAD(P)+ transhydrogenase: DICPUDRAFT_159091.
dGDP <=> dGTP. dGTP + Pyruvate <=> dGDP + Phosphoenolpyruvate (R01858, EC 2.7.1.40). Catalysed by pyruvate kinase: DICPUDRAFT_50437.
dGDP <=> dGMP. ATP + dGMP <=> ADP + dGDP (R02090, EC 2.7.4.8). Catalysed by guanylate kinase: DICPUDRAFT_41734.
dCDP <=> dCMP. ATP + dCMP <=> ADP + dCDP (R01665, EC 2.7.4.14). Catalysed by UMP-CMP kinase: DICPUDRAFT_151373.
Links Enzyme N6-(lipoyl)lysine + 4-Methyl-2-oxopentanoate and [Dihydrolipoyllysine-residue (2-methylpropanoyl)transferase] S-(3-methylbutanoyl)dihydrolipoyllysine. 4-Methyl-2-oxopentanoate + Enzyme N6-(lipoyl)lysine <=> [Dihydrolipoyllysine-residue (2-methylpropanoyl)transferase] S-(3-methylbutanoyl)dihydrolipoyllysine + CO2 (R01702, EC 1.2.4.4). Catalysed by 2-oxoisovalerate dehydrogenase E1 component subunit alpha: DICPUDRAFT_49625; 2-oxoisovalerate dehydrogenase E1 component subunit beta: DICPUDRAFT_157306.
Oxalate <=> Oxalyl-CoA. ATP + Oxalate + CoA <=> AMP + Diphosphate + Oxalyl-CoA (R01558, EC 6.2.1.8). Catalysed by oxalate---CoA ligase: DICPUDRAFT_97453.
D-Arginine <=> 5-Guanidino-2-oxopentanoate. D-Arginine + H2O + Oxygen <=> 5-Guanidino-2-oxopentanoate + Ammonia + Hydrogen peroxide (R02923, EC 1.4.3.3). Catalysed by D-amino-acid oxidase: DICPUDRAFT_91530.
Pyridoxal phosphate <=> Pyridoxamine phosphate. Pyridoxamine phosphate + H2O + Oxygen <=> Pyridoxal phosphate + Ammonia + Hydrogen peroxide (R00277, EC 1.4.3.5). Catalysed by pyridoxamine 5'-phosphate oxidase: DICPUDRAFT_85688.
Pyridoxamine phosphate <=> Pyridoxamine. ATP + Pyridoxamine <=> ADP + Pyridoxamine phosphate (R02493, EC 2.7.1.35). Catalysed by pyridoxine kinase: DICPUDRAFT_41380.
D-Gluconic acid <=> 6-Phospho-D-gluconate. ATP + D-Gluconic acid <=> ADP + 6-Phospho-D-gluconate (R01737, EC 2.7.1.12). Catalysed by gluconokinase: DICPUDRAFT_76935.
O-Phospho-L-serine <=> L-Cysteine. O-Phospho-L-serine + Hydrogen sulfide <=> L-Cysteine + Orthophosphate (R07274, EC 2.5.1.47). Catalysed by cysteine synthase: DICPUDRAFT_150573.
Tryptamine <=> Indole-3-acetaldehyde. Tryptamine + H2O + Oxygen <=> Indole-3-acetaldehyde + Ammonia + Hydrogen peroxide (R02173, EC 1.4.3.4). Catalysed by monoamine oxidase: DICPUDRAFT_152779, DICPUDRAFT_28644, DICPUDRAFT_50048, DICPUDRAFT_58486.
Androstenedione <=> 5alpha-Androstane-3,17-dione. 5alpha-Androstane-3,17-dione + NADP+ <=> Androstenedione + NADPH + H+ (R10242, EC 1.3.1.22). Catalysed by 3-oxo-5-alpha-steroid 4-dehydrogenase 3 / polyprenol reductase: DICPUDRAFT_83663.
Estrone <=> Estradiol-17beta. Estradiol-17beta + NAD+ <=> Estrone + NADH + H+ (R02352, EC 1.1.1.62). Catalysed by 17beta-estradiol 17-dehydrogenase / very-long-chain 3-oxoacyl-CoA reductase: DICPUDRAFT_31983, DICPUDRAFT_54676, DICPUDRAFT_78235.
